38301.0 (lanl/friendlyNets): Riboflavin metabolism
Organism: Corynebacterium minutissimum
10 reactions and 5 genes.
The model file names no subsystems; reactions are grouped by the subsystem or pathway that their identifiers have in BiGG, VMH, KEGG or MetaCyc, so a group may be only a fragment of its pathway.

1. D-ribulose 5-phosphate formate-lyase (L-3,4-dihydroxybutan-2-one 4-phosphate-forming) (rxn05040_c0), EC 4.1.99.12
   D-Ribulose5-phosphate → Formate + 3-4-dihydroxy-2-butanone4-phosphate + H+  (cytosol)
   Genes: SQI00028.1

2. 5-amino-6-(D-ribitylamino)uracil butanedionetransferase (rxn03080_c0), EC 2.5.1.78
   4--1-D-Ribitylamino-5-aminouracil + 3-4-dihydroxy-2-butanone4-phosphate → 6-7-Dimethyl-8--1-D-ribityllumazine + 2 H2O + Phosphate + H+  (cytosol)
   Genes: SQI00027.1

3. 6,7-Dimethyl-8-(1-D-ribityl)lumazine:6,7-dimethyl-8-(1-D-ribityl)lumazine 2,3-butanediyltransferase (rxn00048_c0), EC 2.5.1.9
   H+ + 2 6-7-Dimethyl-8--1-D-ribityllumazine → Riboflavin + 4--1-D-Ribitylamino-5-aminouracil  (cytosol)
   Genes: SQI00029.1

4. ATP:riboflavin 5'-phosphotransferase (rxn00392_c0), EC 2.7.1.26
   Riboflavin + ATP → FMN + ADP + H+  (cytosol)
   Genes: SQH99667.1

5. ATP:FMN adenylyltransferase (rxn00122_c0), EC 2.7.7.2
   ATP + FMN → PPi + FAD  (cytosol)
   Genes: SQH99667.1

6. GTP 7,8-8,9-dihydrolase (diphosphate-forming) (rxn00300_c0), EC 3.5.4.25
   3 H2O + GTP → 2,5-Diamino-6-(5'-phosphoribosylamino)-4-pyrimidineone + PPi + Formate + 3 H+  (cytosol)
   Genes: SQI00028.1

7. 2,5-Diamino-6-hydroxy-4-(5-phosphoribosylamino)-pyrimidine 2-aminohydrolase (rxn02475_c0), EC 3.5.4.26
   H2O + H+ + 2,5-Diamino-6-(5'-phosphoribosylamino)-4-pyrimidineone → 5-Amino-6--5-phosphoribosylaminouracil + NH3  (cytosol)
   Genes: SQI00030.1

8. 5-amino-6-(5-phosphoribitylamino)uracil:NADP+ 1'-oxidoreductase (rxn02474_c0), EC 1.1.1.193
   5-Amino-6--5-phosphoribitylaminouracil + NADP ⇌ NADPH + H+ + 5-Amino-6--5-phosphoribosylaminouracil  (cytosol)
   Genes: SQI00030.1

9. 2,5-diamino-6-(5-phospho-D-ribitylamino)pyrimidin-4(3H)-one:NAD+ 1'-oxidoreductase (rxn10504_c0), EC 1.1.1.302
   NADH + H+ + 2,5-Diamino-6-(5'-phosphoribosylamino)-4-pyrimidineone → NAD + 2,5-diamino-6-ribitylamino-4(3H)-pyrimidinone 5'-phosphate  (cytosol)

10. 2,5-diamino-6-ribitylamino-4(3H)-pyrimidinone 5'-phosphate deaminase (rxn10506_c0), EC 3.5.4.-
   2,5-diamino-6-ribitylamino-4(3H)-pyrimidinone 5'-phosphate + H2O + H+ → NH3 + 5-Amino-6--5-phosphoribitylaminouracil  (cytosol)
   Genes: SQI00030.1

Genes: SQI00028.1, SQH99667.1, SQI00027.1, SQI00029.1, SQI00030.1